Pyruvate metabolism in Streptococcus sp. FDAARGOS_521
Subsystem of 2420309.3 (emmamglass/PATHGENN), a genome-scale metabolic model of Streptococcus sp. FDAARGOS_521. It holds 9 reactions and 16 genes.
The model file names no subsystems; reactions are grouped by the subsystem or pathway that their identifiers have in BiGG, VMH, KEGG or MetaCyc, so a group may be only a fragment of its pathway.
Gene identifiers with a prefix, such as sag:SAG1607, appear to be sequence matches in KEGG and can belong to other species.

1. Acylphosphatase, EC 3.6.1.7
   Acetylphosphate + H2O → Phosphate + Acetate + H+  (cytosol)
   Genes: sag:SAG1607

2. Glyoxalase Ii, EC 3.1.2.6
   (R)-S-Lactoylglutathione + H2O ⇌ GSH + D-Lactate + H+  (cytosol)
   Genes: erm:EYR00_07515 or ccb:Clocel_2069 or phx:KGNDJEFE_00345 or vpn:A21D_03240 or sag:SAG0522

3. (R)-S-Lactoylglutathione methylglyoxal-lyase (isomerizing), EC 4.4.1.5
   (R)-S-Lactoylglutathione ⇌ 2-Oxopropanal + GSH  (cytosol)
   Genes: sag:SAG1541 or sag:SAG1478 or aua:M673_00865

4. D-Lactate Dehydrogenase, EC 1.1.1.28
   NAD + D-Lactate ⇌ NADH + Pyruvate + H+  (cytosol)
   Genes: sag:SAG0695

5. NTP:pyruvate O2-phosphotransferase, EC 2.7.1.40
   NTP + Pyruvate ⇌ NDP + Phosphoenolpyruvate + H+  (cytosol)
   Genes: sag:SAG0941

6. Phosphoenolpyruvate Carboxylase, EC 4.1.1.31
   H2O + CO2 + Phosphoenolpyruvate ⇌ Oxaloacetate + Phosphate + H+  (cytosol)
   Genes: sag:SAG0759

7. Ppdk, EC 2.7.9.1
   ATP + Phosphate + Pyruvate → PPi + AMP + Phosphoenolpyruvate + 2 H+  (cytosol)
   Genes: sag:SAG1670

8. Pyruvate Formate Lyase, EC 2.3.1.54
   CoA + Pyruvate ⇌ Acetyl-CoA + Formate  (cytosol)
   Genes: sag:SAG0331 or sag:SAG1727

9. 'malic' enzyme, EC 1.1.1.38, 1.1.1.39
   L-Malate + NAD ⇌ NADH + CO2 + Pyruvate  (cytosol)
   Genes: sag:SAG1919

Genes: sag:SAG0941, sag:SAG1607, erm:EYR00_07515, ccb:Clocel_2069, phx:KGNDJEFE_00345, vpn:A21D_03240, sag:SAG0522, sag:SAG0695, sag:SAG1670, sag:SAG0331, sag:SAG1727, sag:SAG0759, sag:SAG1919, sag:SAG1541, sag:SAG1478, aua:M673_00865